Folate biosynthesis in Candidatus Sysuimicrobiota bacterium CSP1-3
Subsystem of 1640515.0 (lanl/friendlyNets), a genome-scale metabolic model of Candidatus Sysuimicrobiota bacterium CSP1-3. It holds 7 reactions and 8 genes.
The model file names no subsystems; reactions are grouped by the subsystem or pathway that their identifiers have in BiGG, VMH, KEGG or MetaCyc, so a group may be only a fragment of its pathway.

reaction | equation | compartment | EC | gene rule | PMID
chorismate:L-glutamine aminotransferase | L-Glutamine + Chorismate ⇌ ADC + L-Glutamate | cytosol | 2.6.1.85 | KRT75801.1 | -
7,8-dihydropteroate:L-glutamate ligase (ADP-forming) | Dihydropteroate + ATP + L-Glutamate → ADP + Phosphate + H+ + Dihydrofolate | cytosol | 6.3.2.12, 6.3.2.17 | (KRT77745.1 or KRT76398.1) and (KRT77745.1 or KRT76398.1) | -
Tetrahydrofolate:L-glutamate gamma-ligase (ADP-forming) | ATP + L-Glutamate + Tetrahydrofolate → THF-L-glutamate + ADP + Phosphate + H+ | cytosol | 6.3.2.17 | KRT77745.1 or KRT76398.1 | -
GTP 8,9-hydrolase | H2O + GTP → Formamidopyrimidine nucleoside triphosphate | cytosol | 3.5.4.16 | KRT75614.1 | -
formamidopyrimidine nucleoside triphosphate amidohydrolase | Formamidopyrimidine nucleoside triphosphate + H2O ⇌ 2,5-Diaminopyrimidine nucleoside triphosphate + Formate + H+ | cytosol | 3.5.4.16 | KRT75614.1 | -
2,5-Diaminopyrimidine nucleoside triphosphate mutase | 2,5-Diaminopyrimidine nucleoside triphosphate ⇌ 2,5-Diamino-6-(5'-triphosphoryl-3',4'-trihydroxy-2'-oxopentyl)- amino-4-oxopyrimidine | cytosol | 3.5.4.16 | KRT76999.1 or KRT76691.1 or KRT77931.1 or KRT77000.1 or KRT75614.1 | -
2-Amino-4-hydroxy-6-(erythro-1,2,3-trihydroxypropyl) dihydropteridine triphosphate hydrolase | 2,5-Diamino-6-(5'-triphosphoryl-3',4'-trihydroxy-2'-oxopentyl)- amino-4-oxopyrimidine → 7,8-Dihydroneopterin 3'-triphosphate + H2O | cytosol | 3.5.4.16 | KRT75614.1 | -